Metabolic pathways - Nelumbo nucifera (sacred lotus) (part 1 of 12)
KEGG pathway nnu01100
Organism: Nelumbo nucifera (sacred lotus) (Eukaryotes > Plants > Eudicots > Lotus family)
The steps and any description are KEGG's general ones. This genome's genes are matched to them by orthology.
Class: Pathway map

## Fatty acid biosynthesis, elongation (module M00083, complete in this genome)
1) Acetyl-[acyl-carrier protein] + Malonyl-[acyl-carrier protein] <=> Acetoacetyl-[acp]. Acetyl-[acyl-carrier protein] + Malonyl-[acyl-carrier protein] <=> Acetoacetyl-[acp] + CO2 + Acyl-carrier protein (R04355, EC 2.3.1.179). Catalysed by 3-oxoacyl-[acyl-carrier-protein] synthase II: KASI (104585947), 104590208, 104600487, 104609302, 104610207.
2) Acetoacetyl-[acp] <=> (3R)-3-Hydroxybutanoyl-[acyl-carrier protein]. (3R)-3-Hydroxybutanoyl-[acyl-carrier protein] + NADP+ <=> Acetoacetyl-[acp] + NADPH + H+ (R04533, EC 1.1.1.100). Catalysed by 3-oxoacyl-[acyl-carrier protein] reductase: 104591645, 104592953, 104609121, 104611159, 104611162.
3) (3R)-3-Hydroxybutanoyl-[acyl-carrier protein] <=> But-2-enoyl-[acyl-carrier protein]. (3R)-3-Hydroxybutanoyl-[acyl-carrier protein] <=> But-2-enoyl-[acyl-carrier protein] + H2O (R04428, EC 4.2.1.59). Catalysed by 3-hydroxyacyl-[acyl-carrier-protein] dehydratase: 104600100, 104605933.
4) But-2-enoyl-[acyl-carrier protein] <=> Butyryl-[acp]. Butyryl-[acp] + NAD+ <=> But-2-enoyl-[acyl-carrier protein] + NADH + H+ (R04429, EC 1.3.1.9). Catalysed by enoyl-[acyl-carrier protein] reductase I: MOD1 (104603532). Alternatively: Butyryl-[acp] + NADP+ <=> But-2-enoyl-[acyl-carrier protein] + NADPH + H+ (R04430, EC 1.3.1.10, 1.3.1.-). Catalysed by enoyl-[acyl-carrier protein] reductase I: MOD1; mitochondrial enoyl-[acyl-carrier protein] reductase / trans-2-enoyl-CoA reductase: 104594723.
5) Butyryl-[acp] + Malonyl-[acyl-carrier protein] <=> 3-Oxohexanoyl-[acp]. Butyryl-[acp] + Malonyl-[acyl-carrier protein] <=> 3-Oxohexanoyl-[acp] + CO2 + Acyl-carrier protein (R04952, EC 2.3.1.179). Catalysed by 3-oxoacyl-[acyl-carrier-protein] synthase II: KASI, 104590208, 104600487, 104609302, 104610207.
6) 3-Oxohexanoyl-[acp] <=> (3R)-3-Hydroxyhexanoyl-[acyl-carrier protein]. (3R)-3-Hydroxyhexanoyl-[acyl-carrier protein] + NADP+ <=> 3-Oxohexanoyl-[acp] + NADPH + H+ (R04953, EC 1.1.1.100). Catalysed by 3-oxoacyl-[acyl-carrier protein] reductase: 104591645, 104592953, 104609121, 104611159, 104611162.
7) (3R)-3-Hydroxyhexanoyl-[acyl-carrier protein] <=> trans-Hex-2-enoyl-[acp]. (3R)-3-Hydroxyhexanoyl-[acyl-carrier protein] <=> trans-Hex-2-enoyl-[acp] + H2O (R04954, EC 4.2.1.59). Catalysed by 3-hydroxyacyl-[acyl-carrier-protein] dehydratase: 104600100, 104605933.
8) trans-Hex-2-enoyl-[acp] <=> Hexanoyl-[acp]. Hexanoyl-[acp] + NAD+ <=> trans-Hex-2-enoyl-[acp] + NADH + H+ (R04955, EC 1.3.1.9). Catalysed by enoyl-[acyl-carrier protein] reductase I: MOD1. Alternatively: Hexanoyl-[acp] + NADP+ <=> trans-Hex-2-enoyl-[acp] + NADPH + H+ (R04956, EC 1.3.1.10, 1.3.1.-). Catalysed by enoyl-[acyl-carrier protein] reductase I: MOD1; mitochondrial enoyl-[acyl-carrier protein] reductase / trans-2-enoyl-CoA reductase: 104594723.
9) Hexanoyl-[acp] + Malonyl-[acyl-carrier protein] <=> 3-Oxooctanoyl-[acp]. Hexanoyl-[acp] + Malonyl-[acyl-carrier protein] <=> 3-Oxooctanoyl-[acp] + CO2 + Acyl-carrier protein (R04957, EC 2.3.1.179). Catalysed by 3-oxoacyl-[acyl-carrier-protein] synthase II: KASI, 104590208, 104600487, 104609302, 104610207.
10) 3-Oxooctanoyl-[acp] <=> (3R)-3-Hydroxyoctanoyl-[acyl-carrier protein]. (3R)-3-Hydroxyoctanoyl-[acyl-carrier protein] + NADP+ <=> 3-Oxooctanoyl-[acp] + NADPH + H+ (R04536, EC 1.1.1.100). Catalysed by 3-oxoacyl-[acyl-carrier protein] reductase: 104591645, 104592953, 104609121, 104611159, 104611162.
11) (3R)-3-Hydroxyoctanoyl-[acyl-carrier protein] <=> trans-Oct-2-enoyl-[acp]. (3R)-3-Hydroxyoctanoyl-[acyl-carrier protein] <=> trans-Oct-2-enoyl-[acp] + H2O (R04537, EC 4.2.1.59). Catalysed by 3-hydroxyacyl-[acyl-carrier-protein] dehydratase: 104600100, 104605933.
12) trans-Oct-2-enoyl-[acp] <=> Octanoyl-[acp]. Octanoyl-[acp] + NAD+ <=> trans-Oct-2-enoyl-[acp] + NADH + H+ (R04958, EC 1.3.1.9). Catalysed by enoyl-[acyl-carrier protein] reductase I: MOD1. Alternatively: Octanoyl-[acp] + NADP+ <=> trans-Oct-2-enoyl-[acp] + NADPH + H+ (R04959, EC 1.3.1.10, 1.3.1.-). Catalysed by enoyl-[acyl-carrier protein] reductase I: MOD1; mitochondrial enoyl-[acyl-carrier protein] reductase / trans-2-enoyl-CoA reductase: 104594723.
13) Octanoyl-[acp] + Malonyl-[acyl-carrier protein] <=> 3-Oxodecanoyl-[acp]. Octanoyl-[acp] + Malonyl-[acyl-carrier protein] <=> 3-Oxodecanoyl-[acp] + CO2 + Acyl-carrier protein (R04960, EC 2.3.1.179). Catalysed by 3-oxoacyl-[acyl-carrier-protein] synthase II: KASI, 104590208, 104600487, 104609302, 104610207.
14) 3-Oxodecanoyl-[acp] <=> (3R)-3-Hydroxydecanoyl-[acyl-carrier protein]. (3R)-3-Hydroxydecanoyl-[acyl-carrier protein] + NADP+ <=> 3-Oxodecanoyl-[acp] + NADPH (R04534, EC 1.1.1.100). Catalysed by 3-oxoacyl-[acyl-carrier protein] reductase: 104591645, 104592953, 104609121, 104611159, 104611162.
15) (3R)-3-Hydroxydecanoyl-[acyl-carrier protein] <=> trans-Dec-2-enoyl-[acp]. (3R)-3-Hydroxydecanoyl-[acyl-carrier protein] <=> trans-Dec-2-enoyl-[acp] + H2O (R04535, EC 4.2.1.59). Catalysed by 3-hydroxyacyl-[acyl-carrier-protein] dehydratase: 104600100, 104605933.
16) trans-Dec-2-enoyl-[acp] <=> Decanoyl-[acp]. Decanoyl-[acp] + NAD+ <=> trans-Dec-2-enoyl-[acp] + NADH + H+ (R04961, EC 1.3.1.9). Catalysed by enoyl-[acyl-carrier protein] reductase I: MOD1. Alternatively: Decanoyl-[acp] + NADP+ <=> trans-Dec-2-enoyl-[acp] + NADPH + H+ (R04962, EC 1.3.1.10, 1.3.1.-). Catalysed by enoyl-[acyl-carrier protein] reductase I: MOD1; mitochondrial enoyl-[acyl-carrier protein] reductase / trans-2-enoyl-CoA reductase: 104594723.
17) Decanoyl-[acp] + Malonyl-[acyl-carrier protein] <=> 3-Oxododecanoyl-[acp]. Decanoyl-[acp] + Malonyl-[acyl-carrier protein] <=> 3-Oxododecanoyl-[acp] + CO2 + Acyl-carrier protein (R04963, EC 2.3.1.179). Catalysed by 3-oxoacyl-[acyl-carrier-protein] synthase II: KASI, 104590208, 104600487, 104609302, 104610207.
18) 3-Oxododecanoyl-[acp] <=> (3R)-3-Hydroxydodecanoyl-[acyl-carrier protein]. (3R)-3-Hydroxydodecanoyl-[acyl-carrier protein] + NADP+ <=> 3-Oxododecanoyl-[acp] + NADPH + H+ (R04964, EC 1.1.1.100). Catalysed by 3-oxoacyl-[acyl-carrier protein] reductase: 104591645, 104592953, 104609121, 104611159, 104611162.
19) (3R)-3-Hydroxydodecanoyl-[acyl-carrier protein] <=> trans-Dodec-2-enoyl-[acp]. (3R)-3-Hydroxydodecanoyl-[acyl-carrier protein] <=> trans-Dodec-2-enoyl-[acp] + H2O (R04965, EC 4.2.1.59). Catalysed by 3-hydroxyacyl-[acyl-carrier-protein] dehydratase: 104600100, 104605933.
20) trans-Dodec-2-enoyl-[acp] <=> Dodecanoyl-[acyl-carrier protein]. Dodecanoyl-[acyl-carrier protein] + NAD+ <=> trans-Dodec-2-enoyl-[acp] + NADH + H+ (R04724, EC 1.3.1.9). Catalysed by enoyl-[acyl-carrier protein] reductase I: MOD1. Alternatively: Dodecanoyl-[acyl-carrier protein] + NADP+ <=> trans-Dodec-2-enoyl-[acp] + NADPH + H+ (R04725, EC 1.3.1.10, 1.3.1.-). Catalysed by enoyl-[acyl-carrier protein] reductase I: MOD1; mitochondrial enoyl-[acyl-carrier protein] reductase / trans-2-enoyl-CoA reductase: 104594723.
21) Dodecanoyl-[acyl-carrier protein] + Malonyl-[acyl-carrier protein] <=> 3-Oxotetradecanoyl-[acp]. Dodecanoyl-[acyl-carrier protein] + Malonyl-[acyl-carrier protein] <=> 3-Oxotetradecanoyl-[acp] + CO2 + Acyl-carrier protein (R04726, EC 2.3.1.179). Catalysed by 3-oxoacyl-[acyl-carrier-protein] synthase II: KASI, 104590208, 104600487, 104609302, 104610207.
22) 3-Oxotetradecanoyl-[acp] <=> (3R)-3-Hydroxytetradecanoyl-[acyl-carrier protein]. (3R)-3-Hydroxytetradecanoyl-[acyl-carrier protein] + NADP+ <=> 3-Oxotetradecanoyl-[acp] + NADPH + H+ (R04566, EC 1.1.1.100). Catalysed by 3-oxoacyl-[acyl-carrier protein] reductase: 104591645, 104592953, 104609121, 104611159, 104611162.
23) (3R)-3-Hydroxytetradecanoyl-[acyl-carrier protein] <=> trans-Tetradec-2-enoyl-[acp]. (3R)-3-Hydroxytetradecanoyl-[acyl-carrier protein] <=> trans-Tetradec-2-enoyl-[acp] + H2O (R04568, EC 4.2.1.59). Catalysed by 3-hydroxyacyl-[acyl-carrier-protein] dehydratase: 104600100, 104605933.
24) trans-Tetradec-2-enoyl-[acp] <=> Tetradecanoyl-[acp]. Tetradecanoyl-[acp] + NAD+ <=> trans-Tetradec-2-enoyl-[acp] + NADH + H+ (R04966, EC 1.3.1.9). Catalysed by enoyl-[acyl-carrier protein] reductase I: MOD1. Alternatively: Tetradecanoyl-[acp] + NADP+ <=> trans-Tetradec-2-enoyl-[acp] + NADPH + H+ (R04967, EC 1.3.1.10, 1.3.1.-). Catalysed by enoyl-[acyl-carrier protein] reductase I: MOD1; mitochondrial enoyl-[acyl-carrier protein] reductase / trans-2-enoyl-CoA reductase: 104594723.
25) Tetradecanoyl-[acp] + Malonyl-[acyl-carrier protein] <=> 3-Oxohexadecanoyl-[acp]. Tetradecanoyl-[acp] + Malonyl-[acyl-carrier protein] <=> 3-Oxohexadecanoyl-[acp] + CO2 + Acyl-carrier protein (R04968, EC 2.3.1.179). Catalysed by 3-oxoacyl-[acyl-carrier-protein] synthase II: KASI, 104590208, 104600487, 104609302, 104610207.
26) 3-Oxohexadecanoyl-[acp] <=> (3R)-3-Hydroxypalmitoyl-[acyl-carrier protein]. (3R)-3-Hydroxypalmitoyl-[acyl-carrier protein] + NADP+ <=> 3-Oxohexadecanoyl-[acp] + NADPH + H+ (R04543, EC 1.1.1.100). Catalysed by 3-oxoacyl-[acyl-carrier protein] reductase: 104591645, 104592953, 104609121, 104611159, 104611162.
27) (3R)-3-Hydroxypalmitoyl-[acyl-carrier protein] <=> trans-Hexadec-2-enoyl-[acp]. (3R)-3-Hydroxypalmitoyl-[acyl-carrier protein] <=> trans-Hexadec-2-enoyl-[acp] + H2O (R04544, EC 4.2.1.59). Catalysed by 3-hydroxyacyl-[acyl-carrier-protein] dehydratase: 104600100, 104605933.
28) trans-Hexadec-2-enoyl-[acp] <=> Hexadecanoyl-[acp]. Hexadecanoyl-[acp] + NAD+ <=> trans-Hexadec-2-enoyl-[acp] + NADH + H+ (R04969, EC 1.3.1.9). Catalysed by enoyl-[acyl-carrier protein] reductase I: MOD1. Alternatively: Hexadecanoyl-[acp] + NADP+ <=> trans-Hexadec-2-enoyl-[acp] + NADPH + H+ (R04970, EC 1.3.1.10, 1.3.1.-). Catalysed by enoyl-[acyl-carrier protein] reductase I: MOD1; mitochondrial enoyl-[acyl-carrier protein] reductase / trans-2-enoyl-CoA reductase: 104594723.

## beta-Oxidation (module M00087, complete in this genome)
1) Palmitoyl-CoA <=> trans-Hexadec-2-enoyl-CoA. Palmitoyl-CoA + FAD <=> trans-Hexadec-2-enoyl-CoA + FADH2 (R01279, EC 1.3.8.7). Catalysed by acyl-CoA dehydrogenase: IBR3 (104598895).
2) trans-Hexadec-2-enoyl-CoA <=> (S)-3-Hydroxyhexadecanoyl-CoA. (S)-3-Hydroxyhexadecanoyl-CoA <=> trans-Hexadec-2-enoyl-CoA + H2O (R04738, EC 4.2.1.17). Catalysed by enoyl-CoA hydratase: ECHIA (104598738); enoyl-CoA hydratase/3-hydroxyacyl-CoA dehydrogenase: AIM1 (104595160), MFP2 (104598910).
3) (S)-3-Hydroxyhexadecanoyl-CoA <=> 3-Oxopalmitoyl-CoA. (S)-3-Hydroxyhexadecanoyl-CoA + NAD+ <=> 3-Oxopalmitoyl-CoA + NADH + H+ (R04737, EC 1.1.1.211, 1.1.1.35). Catalysed by enoyl-CoA hydratase/3-hydroxyacyl-CoA dehydrogenase: AIM1, MFP2.
4) 3-Oxopalmitoyl-CoA <=> Tetradecanoyl-CoA + Acetyl-CoA. Tetradecanoyl-CoA + Acetyl-CoA <=> CoA + 3-Oxopalmitoyl-CoA (R03991, EC 2.3.1.16). Catalysed by acetyl-CoA acyltransferase 1: 104587903.
5) Tetradecanoyl-CoA <=> trans-Tetradec-2-enoyl-CoA. Tetradecanoyl-CoA + FAD <=> trans-Tetradec-2-enoyl-CoA + FADH2 (R03990, EC 1.3.8.7). Catalysed by acyl-CoA dehydrogenase: IBR3.
6) trans-Tetradec-2-enoyl-CoA <=> (S)-3-Hydroxytetradecanoyl-CoA. (S)-3-Hydroxytetradecanoyl-CoA <=> trans-Tetradec-2-enoyl-CoA + H2O (R04740, EC 4.2.1.17). Catalysed by enoyl-CoA hydratase: ECHIA; enoyl-CoA hydratase/3-hydroxyacyl-CoA dehydrogenase: AIM1, MFP2.
7) (S)-3-Hydroxytetradecanoyl-CoA <=> 3-Oxotetradecanoyl-CoA. (S)-3-Hydroxytetradecanoyl-CoA + NAD+ <=> 3-Oxotetradecanoyl-CoA + NADH (R04739, EC 1.1.1.211, 1.1.1.35). Catalysed by enoyl-CoA hydratase/3-hydroxyacyl-CoA dehydrogenase: AIM1, MFP2.
8) 3-Oxotetradecanoyl-CoA <=> Lauroyl-CoA + Acetyl-CoA. Lauroyl-CoA + Acetyl-CoA <=> CoA + 3-Oxotetradecanoyl-CoA (R03858, EC 2.3.1.16). Catalysed by acetyl-CoA acyltransferase 1: 104587903.
9) Lauroyl-CoA <=> 2-trans-Dodecenoyl-CoA. Lauroyl-CoA + FAD <=> 2-trans-Dodecenoyl-CoA + FADH2 (R03857, EC 1.3.8.7). Catalysed by acyl-CoA dehydrogenase: IBR3.
10) 2-trans-Dodecenoyl-CoA <=> (S)-3-Hydroxydodecanoyl-CoA. (S)-3-Hydroxydodecanoyl-CoA <=> 2-trans-Dodecenoyl-CoA + H2O (R04170, EC 4.2.1.17). Catalysed by enoyl-CoA hydratase: ECHIA; enoyl-CoA hydratase/3-hydroxyacyl-CoA dehydrogenase: AIM1, MFP2.
11) (S)-3-Hydroxydodecanoyl-CoA <=> 3-Oxododecanoyl-CoA. (S)-3-Hydroxydodecanoyl-CoA + NAD+ <=> 3-Oxododecanoyl-CoA + NADH + H+ (R04741, EC 1.1.1.211, 1.1.1.35). Catalysed by enoyl-CoA hydratase/3-hydroxyacyl-CoA dehydrogenase: AIM1, MFP2.
12) 3-Oxododecanoyl-CoA <=> Decanoyl-CoA + Acetyl-CoA. Decanoyl-CoA + Acetyl-CoA <=> CoA + 3-Oxododecanoyl-CoA (R04742, EC 2.3.1.16). Catalysed by acetyl-CoA acyltransferase 1: 104587903.
13) Decanoyl-CoA <=> trans-Dec-2-enoyl-CoA. Decanoyl-CoA + FAD <=> trans-Dec-2-enoyl-CoA + FADH2 (R04754, EC 1.3.8.7). Catalysed by acyl-CoA dehydrogenase: IBR3.
14) trans-Dec-2-enoyl-CoA <=> (S)-Hydroxydecanoyl-CoA. (S)-Hydroxydecanoyl-CoA <=> trans-Dec-2-enoyl-CoA + H2O (R04744, EC 4.2.1.17). Catalysed by enoyl-CoA hydratase: ECHIA; enoyl-CoA hydratase/3-hydroxyacyl-CoA dehydrogenase: AIM1, MFP2.
15) (S)-Hydroxydecanoyl-CoA <=> 3-Oxodecanoyl-CoA. (S)-Hydroxydecanoyl-CoA + NAD+ <=> 3-Oxodecanoyl-CoA + NADH + H+ (R04743, EC 1.1.1.211, 1.1.1.35). Catalysed by enoyl-CoA hydratase/3-hydroxyacyl-CoA dehydrogenase: AIM1, MFP2.
16) 3-Oxodecanoyl-CoA <=> Octanoyl-CoA + Acetyl-CoA. Octanoyl-CoA + Acetyl-CoA <=> CoA + 3-Oxodecanoyl-CoA (R03778, EC 2.3.1.16). Catalysed by acetyl-CoA acyltransferase 1: 104587903.
17) Octanoyl-CoA <=> trans-Oct-2-enoyl-CoA. Octanoyl-CoA + FAD <=> trans-Oct-2-enoyl-CoA + FADH2 (R03777, EC 1.3.8.7). Catalysed by acyl-CoA dehydrogenase: IBR3.
18) trans-Oct-2-enoyl-CoA <=> (S)-3-Hydroxyoctanoyl-CoA. (S)-3-Hydroxyoctanoyl-CoA <=> trans-Oct-2-enoyl-CoA + H2O (R04746, EC 4.2.1.17). Catalysed by enoyl-CoA hydratase: ECHIA; enoyl-CoA hydratase/3-hydroxyacyl-CoA dehydrogenase: AIM1, MFP2.
19) (S)-3-Hydroxyoctanoyl-CoA <=> 3-Oxooctanoyl-CoA. (S)-3-Hydroxyoctanoyl-CoA + NAD+ <=> 3-Oxooctanoyl-CoA + NADH + H+ (R04745, EC 1.1.1.211, 1.1.1.35). Catalysed by enoyl-CoA hydratase/3-hydroxyacyl-CoA dehydrogenase: AIM1, MFP2.
20) 3-Oxooctanoyl-CoA <=> Hexanoyl-CoA + Acetyl-CoA. Hexanoyl-CoA + Acetyl-CoA <=> CoA + 3-Oxooctanoyl-CoA (R04747, EC 2.3.1.16). Catalysed by acetyl-CoA acyltransferase 1: 104587903.
21) Hexanoyl-CoA <=> trans-Hex-2-enoyl-CoA. Hexanoyl-CoA + FAD <=> trans-Hex-2-enoyl-CoA + FADH2 (R04751, EC 1.3.8.7). Catalysed by acyl-CoA dehydrogenase: IBR3.
22) trans-Hex-2-enoyl-CoA <=> (S)-Hydroxyhexanoyl-CoA. (S)-Hydroxyhexanoyl-CoA <=> trans-Hex-2-enoyl-CoA + H2O (R04749, EC 4.2.1.17). Catalysed by enoyl-CoA hydratase: ECHIA; enoyl-CoA hydratase/3-hydroxyacyl-CoA dehydrogenase: AIM1, MFP2.
23) (S)-Hydroxyhexanoyl-CoA <=> 3-Oxohexanoyl-CoA. (S)-Hydroxyhexanoyl-CoA + NAD+ <=> 3-Oxohexanoyl-CoA + NADH + H+ (R04748, EC 1.1.1.211, 1.1.1.35). Catalysed by enoyl-CoA hydratase/3-hydroxyacyl-CoA dehydrogenase: AIM1, MFP2.
24) 3-Oxohexanoyl-CoA <=> Butanoyl-CoA + Acetyl-CoA. Acetyl-CoA + Butanoyl-CoA <=> CoA + 3-Oxohexanoyl-CoA (R01177, EC 2.3.1.16, 2.3.1.9). Catalysed by acetyl-CoA C-acetyltransferase: 104594265, 104605063; acetyl-CoA acyltransferase 1: 104587903.
25) Butanoyl-CoA <=> Crotonoyl-CoA. Butanoyl-CoA + FAD <=> FADH2 + Crotonoyl-CoA (R01175, EC 1.3.8.7). Catalysed by acyl-CoA dehydrogenase: IBR3.
26) Crotonoyl-CoA <=> (S)-3-Hydroxybutanoyl-CoA. (S)-3-Hydroxybutanoyl-CoA <=> Crotonoyl-CoA + H2O (R03026, EC 4.2.1.17). Catalysed by enoyl-CoA hydratase: ECHIA; enoyl-CoA hydratase/3-hydroxyacyl-CoA dehydrogenase: AIM1, MFP2.
27) (S)-3-Hydroxybutanoyl-CoA <=> Acetoacetyl-CoA. (S)-3-Hydroxybutanoyl-CoA + NAD+ <=> Acetoacetyl-CoA + NADH + H+ (R01975, EC 1.1.1.35). Catalysed by enoyl-CoA hydratase/3-hydroxyacyl-CoA dehydrogenase: AIM1, MFP2.
28) Acetoacetyl-CoA <=> Acetyl-CoA. 2 Acetyl-CoA <=> CoA + Acetoacetyl-CoA (R00238, EC 2.3.1.16, 2.3.1.9). Catalysed by acetyl-CoA C-acetyltransferase: 104594265, 104605063; acetyl-CoA acyltransferase 1: 104587903.

## Phytosterol biosynthesis, squalene 2,3-epoxide => campesterol/sitosterol (module M00917, complete in this genome)
1) (S)-2,3-Epoxysqualene <=> Cycloartenol (R03200, EC 5.4.99.8). Catalysed by cycloartenol synthase: 104588379, 104589213, 104607389.
2) Cycloartenol <=> 24-Methylidenecycloartanol. Cycloartenol + S-Adenosyl-L-methionine <=> 24-Methylidenecycloartanol + S-Adenosyl-L-homocysteine (R07481, EC 2.1.1.41). Catalysed by sterol 24-C-methyltransferase: SMT1 (104597375).
3) 24-Methylidenecycloartanol <=> 3beta-Hydroxy-4beta,14alpha-dimethyl-9beta,19-cyclo-5alpha-ergost-24(24(1))-en-4alpha-carboxylate. 24-Methylidenecycloartanol + 6 Ferrocytochrome b5 + 3 Oxygen + 6 H+ <=> 3beta-Hydroxy-4beta,14alpha-dimethyl-9beta,19-cyclo-5alpha-ergost-24(24(1))-en-4alpha-carboxylate + 6 Ferricytochrome b5 + 4 H2O (R12377, EC 1.14.18.10). Catalysed by plant 4,4-dimethylsterol C-4alpha-methyl-monooxygenase: 104611228, 104611828.
4) 3beta-Hydroxy-4beta,14alpha-dimethyl-9beta,19-cyclo-5alpha-ergost-24(24(1))-en-4alpha-carboxylate <=> Cycloeucalenone. 3beta-Hydroxy-4beta,14alpha-dimethyl-9beta,19-cyclo-5alpha-ergost-24(24(1))-en-4alpha-carboxylate + NAD+ <=> Cycloeucalenone + NADH + CO2 + H+ (R12371, EC 1.1.1.418). Catalysed by plant 3beta-hydroxysteroid-4alpha-carboxylate 3-dehydrogenase: 104588912, 104605277.
5) Cycloeucalenone <=> Cycloeucalenol. Reaction R12399. No gene is listed for this step.
6) Cycloeucalenol <=> Obtusifoliol (R03775, EC 5.5.1.9). Catalysed by cycloeucalenol cycloisomerase: CPI1 (104591683).
7) Obtusifoliol <=> 4alpha-Methyl-5alpha-ergosta-8,14,24(28)-trien-3beta-ol. Obtusifoliol + 3 [Reduced NADPH---hemoprotein reductase] + 3 Oxygen <=> 4alpha-Methyl-5alpha-ergosta-8,14,24(28)-trien-3beta-ol + Formate + 3 [Oxidized NADPH---hemoprotein reductase] + 4 H2O (R05731, EC 1.14.14.154). Catalysed by sterol 14alpha-demethylase: 104591877, 104592734.
8) 4alpha-Methyl-5alpha-ergosta-8,14,24(28)-trien-3beta-ol <=> 4alpha-Methylfecosterol. 4alpha-Methyl-5alpha-ergosta-8,14,24(28)-trien-3beta-ol + NADPH + H+ <=> 4alpha-Methylfecosterol + NADP+ (R07483, EC 1.3.1.70). Catalysed by Delta14-sterol reductase: FK (104612501).
9) 4alpha-Methylfecosterol <=> 24-Methylenelophenol (R07484, EC 5.3.3.5). Catalysed by cholestenol Delta-isomerase: 104591910, 104592693.
10) 24-Methylenelophenol <=> 24-Ethylidenelophenol. S-Adenosyl-L-methionine + 24-Methylenelophenol <=> S-Adenosyl-L-homocysteine + 24-Ethylidenelophenol (R05776, EC 2.1.1.143). Catalysed by 24-methylenesterol C-methyltransferase: 104603677.
11) 24-Ethylidenelophenol <=> 4alpha-Carboxy-stigmasta-7,24(24(1))-dien-3beta-ol. 24-Ethylidenelophenol + 6 Ferrocytochrome b5 + 3 Oxygen + 6 H+ <=> 4alpha-Carboxy-stigmasta-7,24(24(1))-dien-3beta-ol + 6 Ferricytochrome b5 + 4 H2O (R12379, EC 1.14.18.11). Catalysed by plant 4alpha-monomethylsterol monooxygenase: 104597106, 104601110.
12) 4alpha-Carboxy-stigmasta-7,24(24(1))-dien-3beta-ol <=> Avenastenone. 4alpha-Carboxy-stigmasta-7,24(24(1))-dien-3beta-ol + NAD+ <=> Avenastenone + NADH + CO2 + H+ (R12376, EC 1.1.1.418). Catalysed by plant 3beta-hydroxysteroid-4alpha-carboxylate 3-dehydrogenase: 104588912, 104605277.
13) Avenastenone <=> Delta7-Avenasterol. Reaction R12401. No gene is listed for this step.
14) Delta7-Avenasterol <=> 5-Dehydroavenasterol. Delta7-Avenasterol + 2 Ferrocytochrome b5 + Oxygen + 2 H+ <=> 5-Dehydroavenasterol + 2 Ferricytochrome b5 + 2 H2O (R07486, EC 1.14.19.20). Catalysed by Delta7-sterol 5-desaturase: 104602594, 104602901.
15) 5-Dehydroavenasterol <=> Isofucosterol (R07487, EC 1.3.1.21). Catalysed by 7-dehydrocholesterol reductase: DWF5 (104611738).
16) Isofucosterol <=> beta-Sitosterol. Isofucosterol + NADPH + H+ <=> beta-Sitosterol + NADP+ (R07488, EC 1.3.1.-). Catalysed by Delta24-sterol reductase: DWF1 (104611785).
17) From the product of step 9: 24-Methylenelophenol <=> 3beta-Hydroxyergosta-7,24(24(1))-dien-4alpha-carboxylate. 24-Methylenelophenol + 6 Ferrocytochrome b5 + 3 Oxygen + 6 H+ <=> 3beta-Hydroxyergosta-7,24(24(1))-dien-4alpha-carboxylate + 6 Ferricytochrome b5 + 4 H2O (R12378, EC 1.14.18.11). Catalysed by plant 4alpha-monomethylsterol monooxygenase: 104597106, 104601110.
18) 3beta-Hydroxyergosta-7,24(24(1))-dien-4alpha-carboxylate <=> Episterone. 3beta-Hydroxyergosta-7,24(24(1))-dien-4alpha-carboxylate + NAD+ <=> Episterone + NADH + CO2 + H+ (R12375, EC 1.1.1.418). Catalysed by plant 3beta-hydroxysteroid-4alpha-carboxylate 3-dehydrogenase: 104588912, 104605277.
19) Episterone <=> Episterol. Reaction R12400. No gene is listed for this step.
20) Episterol <=> 5-Dehydroepisterol. Episterol + 2 Ferrocytochrome b5 + Oxygen + 2 H+ <=> 5-Dehydroepisterol + 2 Ferricytochrome b5 + 2 H2O (R07491, EC 1.14.19.20). Catalysed by Delta7-sterol 5-desaturase: 104602594, 104602901.
21) 5-Dehydroepisterol <=> 24-Methylenecholesterol (R07492, EC 1.3.1.21). Catalysed by 7-dehydrocholesterol reductase: DWF5.
22) 24-Methylenecholesterol <=> Campesterol. 24-Methylenecholesterol + NADPH + H+ <=> Campesterol + NADP+ (R07493, EC 1.3.1.-). Catalysed by Delta24-sterol reductase: DWF1.

## N-glycan precursor biosynthesis (module M00055, complete in this genome)
1) Dolichyl phosphate <=> N-Acetyl-D-glucosaminyldiphosphodolichol. UDP-N-acetyl-alpha-D-glucosamine + Dolichyl phosphate <=> UMP + N-Acetyl-D-glucosaminyldiphosphodolichol (R05969, EC 2.7.8.15). Catalysed by UDP-N-acetylglucosamine--dolichyl-phosphate N-acetylglucosaminephosphotransferase: 104588568, 104593695.
2) N-Acetyl-D-glucosaminyldiphosphodolichol <=> N,N'-Chitobiosyldiphosphodolichol. UDP-N-acetyl-D-glucosamine + N-Acetyl-D-glucosaminyldiphosphodolichol <=> UDP + N,N'-Chitobiosyldiphosphodolichol (R05970, EC 2.4.1.141). Catalysed by beta-1,4-N-acetylglucosaminyltransferase: 104601655; beta-1,4-N-acetylglucosaminyltransferase: 104606432.
3) N,N'-Chitobiosyldiphosphodolichol <=> (GlcNAc)2 (Man)1 (PP-Dol)1. GDP-D-mannose + N,N'-Chitobiosyldiphosphodolichol <=> GDP + G00003 (R05972, EC 2.4.1.142). Catalysed by beta-1,4-mannosyltransferase: 104608625.
4) (GlcNAc)2 (Man)1 (PP-Dol)1 <=> (GlcNAc)2 (Man)2 (PP-Dol)1. GDP-D-mannose + G00003 <=> GDP + G00004 (R05973, EC 2.4.1.132). Catalysed by alpha-1,3/alpha-1,6-mannosyltransferase: 104607825.
5) (GlcNAc)2 (Man)2 (PP-Dol)1 <=> (GlcNAc)2 (Man)3 (PP-Dol)1. GDP-D-mannose + G00004 <=> GDP + G00005 (R06238, EC 2.4.1.257). Catalysed by alpha-1,3/alpha-1,6-mannosyltransferase: 104607825.
6) (GlcNAc)2 (Man)3 (PP-Dol)1 <=> (GlcNAc)2 (Man)4 (PP-Dol)1. G00005 + GDP-D-mannose <=> G10526 + GDP (R06127, EC 2.4.1.131). Catalysed by alpha-1,2-mannosyltransferase: LEW3 (104610277).
7) (GlcNAc)2 (Man)4 (PP-Dol)1 <=> (GlcNAc)2 (Man)5 (PP-Dol)1. G10526 + GDP-D-mannose <=> G00006 + GDP (R06128, EC 2.4.1.131). Catalysed by alpha-1,2-mannosyltransferase: LEW3.
8) (GlcNAc)2 (Man)5 (PP-Dol)1 <=> (GlcNAc)2 (Man)6 (PP-Dol)1. Dolichyl phosphate D-mannose + G00006 <=> Dolichyl phosphate + G10595 (R06258, EC 2.4.1.258). Catalysed by alpha-1,3-mannosyltransferase: ALG3 (104610985).
9) (GlcNAc)2 (Man)6 (PP-Dol)1 <=> (GlcNAc)2 (Man)7 (PP-Dol)1. Dolichyl phosphate D-mannose + G10595 <=> Dolichyl phosphate + G10596 (R06259, EC 2.4.1.259). Catalysed by alpha-1,2-mannosyltransferase: EBS3 (104611597).
10) (GlcNAc)2 (Man)7 (PP-Dol)1 <=> (GlcNAc)2 (Man)8 (PP-Dol)1. Dolichyl phosphate D-mannose + G10596 <=> Dolichyl phosphate + G10597 (R06260, EC 2.4.1.260). Catalysed by alpha-1,6-mannosyltransferase: ALG12 (104589452).
11) (GlcNAc)2 (Man)8 (PP-Dol)1 <=> (GlcNAc)2 (Man)9 (PP-Dol)1. Dolichyl phosphate D-mannose + G10597 <=> Dolichyl phosphate + G00007 (R06261, EC 2.4.1.261). Catalysed by alpha-1,2-mannosyltransferase: EBS3.
12) From the substrate of step 1: Dolichyl phosphate <=> Dolichyl beta-D-glucosyl phosphate. UDP-glucose + Dolichyl phosphate <=> UDP + Dolichyl beta-D-glucosyl phosphate (R01005, EC 2.4.1.117). Catalysed by dolichyl-phosphate beta-glucosyltransferase: 104593807, 104594542.
13) Dolichyl beta-D-glucosyl phosphate + (GlcNAc)2 (Man)9 (PP-Dol)1 <=> (Glc)1 (GlcNAc)2 (Man)9 (PP-Dol)1. Dolichyl D-glucosyl phosphate + G00007 <=> Dolichyl phosphate + G10598 (R06262, EC 2.4.1.267). Catalysed by alpha-1,3-glucosyltransferase: 104612640.
14) (Glc)1 (GlcNAc)2 (Man)9 (PP-Dol)1 <=> (Glc)2 (GlcNAc)2 (Man)9 (PP-Dol)1. Dolichyl D-glucosyl phosphate + G10598 <=> Dolichyl phosphate + G10599 (R06263, EC 2.4.1.265). Catalysed by alpha-1,3-glucosyltransferase: 104609859.
15) (Glc)2 (GlcNAc)2 (Man)9 (PP-Dol)1 <=> (Glc)3 (GlcNAc)2 (Man)9 (PP-Dol)1. Dolichyl D-glucosyl phosphate + G10599 <=> Dolichyl phosphate + G00008 (R06264, EC 2.4.1.256). Catalysed by alpha-1,2-glucosyltransferase: ALG10 (104592573).

## Reductive pentose phosphate cycle (Calvin cycle) (module M00165, complete in this genome)
1) CO2 + D-Ribulose 1,5-bisphosphate <=> 3-Phospho-D-glycerate. D-Ribulose 1,5-bisphosphate + CO2 + H2O <=> 2 3-Phospho-D-glycerate (R00024, EC 4.1.1.39). Catalysed by ribulose-bisphosphate carboxylase large chain: rbcL (10743890); ribulose-bisphosphate carboxylase small chain: 104601969, 104601977, 104602955, 104602957, 104610551.
2) 3-Phospho-D-glycerate <=> 3-Phospho-D-glyceroyl phosphate. ATP + 3-Phospho-D-glycerate <=> ADP + 3-Phospho-D-glyceroyl phosphate (R01512, EC 2.7.2.3). Catalysed by phosphoglycerate kinase: 104595091, 104606042, 104610834.
3) 3-Phospho-D-glyceroyl phosphate <=> D-Glyceraldehyde 3-phosphate. D-Glyceraldehyde 3-phosphate + Orthophosphate + NAD+ <=> 3-Phospho-D-glyceroyl phosphate + NADH + H+ (R01061, EC 1.2.1.12). Catalysed by glyceraldehyde 3-phosphate dehydrogenase (phosphorylating): 104586725, 104591636, 104591639, 104611012. Alternatively: D-Glyceraldehyde 3-phosphate + Orthophosphate + NADP+ <=> 3-Phospho-D-glyceroyl phosphate + NADPH + H+ (R01063, EC 1.2.1.13). Catalysed by glyceraldehyde-3-phosphate dehydrogenase (NADP+) (phosphorylating): 104591924, 104592682, GAPB (104606825).
4) D-Glyceraldehyde 3-phosphate <=> Glycerone phosphate (R01015, EC 5.3.1.1). Catalysed by triosephosphate isomerase (TIM): TPI (104597191), 104602457, 104605197, 104605564.
5) D-Glyceraldehyde 3-phosphate + Glycerone phosphate <=> D-Fructose 1,6-bisphosphate. D-Fructose 1,6-bisphosphate <=> Glycerone phosphate + D-Glyceraldehyde 3-phosphate (R01068, EC 4.1.2.13). Catalysed by fructose-bisphosphate aldolase, class I: FBA4 (104587765), 104589811, 104592611, 104594310, 104602041, 104607517, 104612484, PDE345 (104613328).
6) D-Fructose 1,6-bisphosphate <=> D-Fructose 6-phosphate. D-Fructose 1,6-bisphosphate + H2O <=> D-Fructose 6-phosphate + Orthophosphate (R00762, EC 3.1.3.11). Catalysed by fructose-1,6-bisphosphatase I: 104595502, 104597042, FBP (104599883), 104601169.
7) D-Fructose 6-phosphate + D-Glyceraldehyde 3-phosphate <=> D-Erythrose 4-phosphate + D-Xylulose 5-phosphate (R01067, EC 2.2.1.1). Catalysed by transketolase: 104602251, 104611478.
8) D-Erythrose 4-phosphate + Glycerone phosphate <=> Sedoheptulose 1,7-bisphosphate. Sedoheptulose 1,7-bisphosphate <=> Glycerone phosphate + D-Erythrose 4-phosphate (R01829, EC 4.1.2.13). Catalysed by fructose-bisphosphate aldolase, class I: FBA4, 104589811, 104592611, 104594310, 104602041, 104607517, 104612484, PDE345.
9) From the product of step 7: D-Erythrose 4-phosphate + D-Fructose 6-phosphate <=> Sedoheptulose 7-phosphate + D-Glyceraldehyde 3-phosphate. Sedoheptulose 7-phosphate + D-Glyceraldehyde 3-phosphate <=> D-Erythrose 4-phosphate + D-Fructose 6-phosphate (R08575, EC 2.2.1.2). Catalysed by transaldolase: TRA2 (104592737), 104598575.
10) From the product of step 8: Sedoheptulose 1,7-bisphosphate <=> Sedoheptulose 7-phosphate. Sedoheptulose 1,7-bisphosphate + H2O <=> Sedoheptulose 7-phosphate + Orthophosphate (R01845, EC 3.1.3.37). Catalysed by sedoheptulose-bisphosphatase: SBPASE (104597004).
11) Sedoheptulose 7-phosphate + D-Glyceraldehyde 3-phosphate <=> D-Ribose 5-phosphate + D-Xylulose 5-phosphate (R01641, EC 2.2.1.1). Catalysed by transketolase: 104602251, 104611478.
12) D-Ribose 5-phosphate <=> D-Ribulose 5-phosphate (R01056, EC 5.3.1.6). Catalysed by ribose 5-phosphate isomerase A: RPI2 (104587753), 104590004, 104595031, 104596071, EMB3119 (104596605).
13) From the product of step 11: D-Xylulose 5-phosphate <=> D-Ribulose 5-phosphate. D-Ribulose 5-phosphate <=> D-Xylulose 5-phosphate (R01529, EC 5.1.3.1). Catalysed by ribulose-phosphate 3-epimerase: 104591689, 104598063, 104598078.
14) D-Ribulose 5-phosphate <=> D-Ribulose 1,5-bisphosphate. ATP + D-Ribulose 5-phosphate <=> ADP + D-Ribulose 1,5-bisphosphate (R01523, EC 2.7.1.19). Catalysed by phosphoribulokinase: 104600397, 104611432.

## Jasmonic acid biosynthesis (module M00113, complete in this genome)
1) (9Z,12Z,15Z)-Octadecatrienoic acid <=> 13(S)-HPOT. (9Z,12Z,15Z)-Octadecatrienoic acid + Oxygen <=> 13(S)-HPOT (R07869, EC 1.13.11.12). Catalysed by lipoxygenase: LOX6 (104591662), 104597527, 104600542, 104603494, 104603495, 104605310, 104609274.
2) 13(S)-HPOT <=> (9Z,15Z)-(13S)-12,13-Epoxyoctadeca-9,11,15-trienoic acid. 13(S)-HPOT <=> (9Z,15Z)-(13S)-12,13-Epoxyoctadeca-9,11,15-trienoic acid + H2O (R07863, EC 4.2.1.92). Catalysed by hydroperoxide dehydratase: 104595821, 104595823, 104595959, 104601989.
3) (9Z,15Z)-(13S)-12,13-Epoxyoctadeca-9,11,15-trienoic acid <=> (9S,13S,15Z)-12-Oxophyto-10,15-dienoate (R03402, EC 5.3.99.6). Catalysed by allene oxide cyclase: 104603032.
4) (9S,13S,15Z)-12-Oxophyto-10,15-dienoate <=> (9S,13S,15Z)-12-Oxo-10,11-dihydrophyto-15-enoate. (9S,13S,15Z)-12-Oxo-10,11-dihydrophyto-15-enoate + NADP+ <=> (9S,13S,15Z)-12-Oxophyto-10,15-dienoate + NADPH + H+ (R03401, EC 1.3.1.42). Catalysed by 12-oxophytodienoic acid reductase: 104588691, 104589042, OPR3 (104600361).
5) (9S,13S,15Z)-12-Oxo-10,11-dihydrophyto-15-enoate <=> OPC8-CoA. ATP + (9S,13S,15Z)-12-Oxo-10,11-dihydrophyto-15-enoate + CoA <=> AMP + Diphosphate + OPC8-CoA (R07887, EC 6.2.1.-). Catalysed by OPC-8:0 CoA ligase 1: 104587082, 104600985, 104605618.
6) OPC8-CoA <=> trans-2-Enoyl-OPC8-CoA. Reaction R07888. No gene is listed for this step.
7) trans-2-Enoyl-OPC8-CoA => 3-Oxo-OPC8-CoA. 3-Hydroxy-OPC8-CoA <=> trans-2-Enoyl-OPC8-CoA + H2O (R07889, EC 4.2.1.17). Catalysed by enoyl-CoA hydratase/3-hydroxyacyl-CoA dehydrogenase: AIM1, MFP2. Alternatively: 3-Hydroxy-OPC8-CoA + NAD+ <=> 3-Oxo-OPC8-CoA + NADH + H+ (R07890, EC 1.1.1.211, 1.1.1.35). Catalysed by enoyl-CoA hydratase/3-hydroxyacyl-CoA dehydrogenase: AIM1, MFP2.
8) 3-Oxo-OPC8-CoA <=> OPC6-CoA. OPC6-CoA + Acetyl-CoA <=> CoA + 3-Oxo-OPC8-CoA (R07891, EC 2.3.1.16). Catalysed by acetyl-CoA acyltransferase 1: 104587903.
9) OPC6-CoA <=> trans-2-Enoyl-OPC6-CoA. Reaction R07892. No gene is listed for this step.
10) trans-2-Enoyl-OPC6-CoA => 3-Oxo-OPC6-CoA. 3-Hydroxy-OPC6-CoA <=> trans-2-Enoyl-OPC6-CoA + H2O (R07893, EC 4.2.1.17). Catalysed by enoyl-CoA hydratase/3-hydroxyacyl-CoA dehydrogenase: AIM1, MFP2. Alternatively: 3-Hydroxy-OPC6-CoA + NAD+ <=> 3-Oxo-OPC6-CoA + NADH + H+ (R07894, EC 1.1.1.211, 1.1.1.35). Catalysed by enoyl-CoA hydratase/3-hydroxyacyl-CoA dehydrogenase: AIM1, MFP2.
11) 3-Oxo-OPC6-CoA <=> OPC4-CoA. OPC4-CoA + Acetyl-CoA <=> CoA + 3-Oxo-OPC6-CoA (R07895, EC 2.3.1.16). Catalysed by acetyl-CoA acyltransferase 1: 104587903.
12) OPC4-CoA <=> trans-2-Enoyl-OPC4-CoA. Reaction R07896. No gene is listed for this step.
13) trans-2-Enoyl-OPC4-CoA => 3-Oxo-OPC4-CoA. 3-Hydroxy-OPC4-CoA <=> trans-2-Enoyl-OPC4-CoA + H2O (R07897, EC 4.2.1.17). Catalysed by enoyl-CoA hydratase/3-hydroxyacyl-CoA dehydrogenase: AIM1, MFP2. Alternatively: 3-Hydroxy-OPC4-CoA + NAD+ <=> 3-Oxo-OPC4-CoA + NADH + H+ (R07898, EC 1.1.1.211, 1.1.1.35). Catalysed by enoyl-CoA hydratase/3-hydroxyacyl-CoA dehydrogenase: AIM1, MFP2.
